Degradation of aromatic compounds - Loigolactobacillus backii
KEGG pathway lbt01220
Organism: Loigolactobacillus backii (Prokaryotes > Bacteria > Bacilli > Loigolactobacillus)
Projected from a reference pathway through KEGG orthologs, so not all of it need apply to this organism.
Class: Pathway map

Microorganisms are known to be capable of degrading diverse chemical substances including man-made chemicals in the environment that are mostly aromatic compounds. This diagram illustrates combination patterns of reaction modules for biodegradation of aromatic compounds, consisting of three main types of ring dihydroxylation modules, followed by meta- or ortho-cleavage modules, together with an optional preprocessing module for converting methyl group to carboxyl group on the aromatic ring.

Reactions
2-Hydroxymuconate <=> gamma-Oxalocrotonate (R03966, EC 5.3.2.6). Catalysed by 4-oxalocrotonate tautomerase: AYR52_03635.
Acetaldehyde => Acetyl-CoA. Acetaldehyde + CoA + NAD+ <=> Acetyl-CoA + NADH + H+ (R00228, EC 1.2.1.10). Catalysed by acetaldehyde dehydrogenase / alcohol dehydrogenase: AYR52_02250.
2-Hydroxy-5-methyl-cis,cis-muconate <=> 2-Oxo-5-methyl-cis-muconate (R05389, EC 5.3.2.6). Catalysed by 4-oxalocrotonate tautomerase: AYR52_03635.
trans-Cinnamate => cis-3-(3-Carboxyethenyl)-3,5-cyclohexadiene-1,2-diol. trans-Cinnamate + Oxygen + NADH + H+ <=> cis-3-(3-Carboxyethenyl)-3,5-cyclohexadiene-1,2-diol + NAD+ (R06783, EC 1.14.12.19). Catalysed by 3-phenylpropionate/trans-cinnamate dioxygenase ferredoxin reductase component: AYR52_12745.
2-Carboxy-2,5-dihydro-5-oxofuran-2-acetate => 2-Oxo-2,3-dihydrofuran-5-acetate. 2-Carboxy-2,5-dihydro-5-oxofuran-2-acetate <=> 2-Oxo-2,3-dihydrofuran-5-acetate + CO2 (R03470, EC 4.1.1.44). Catalysed by 4-carboxymuconolactone decarboxylase: AYR52_00810, AYR52_12040, AYR52_12605.
Phenylpropanoate => cis-3-(Carboxy-ethyl)-3,5-cyclo-hexadiene-1,2-diol. Phenylpropanoate + Oxygen + NADH + H+ <=> cis-3-(Carboxy-ethyl)-3,5-cyclo-hexadiene-1,2-diol + NAD+ (R06782, EC 1.14.12.19). Catalysed by 3-phenylpropionate/trans-cinnamate dioxygenase ferredoxin reductase component: AYR52_12745.
1-Hydroxymethylnaphthalene => 1-Naphthaldehyde. 1-Hydroxymethylnaphthalene + NAD+ <=> 1-Naphthaldehyde + NADH + H+ (R06917, EC 1.1.1.1). Catalysed by acetaldehyde dehydrogenase / alcohol dehydrogenase: AYR52_02250.
(2-Naphthyl)methanol => 2-Naphthaldehyde. (2-Naphthyl)methanol + NAD+ <=> 2-Naphthaldehyde + NADH + H+ (R06927, EC 1.1.1.1). Catalysed by acetaldehyde dehydrogenase / alcohol dehydrogenase: AYR52_02250.
